EL (cumbof/muODE): L-carnitine degradation III
Organism: an organism or community that the file does not name
3 reactions and 2 genes.

1. oxaloacetate carboxy-lyase (pyruvate-forming), EC 4.1.1.112
   H+ + Oxaloacetate -> CO2 + Pyruvate  (cytosol)
   Genes: CP001726_1_2538

2. Acetaldehyde:NADP+ oxidoreductase, EC 1.2.1.4
   H2O + NADP + Acetaldehyde -> 2 H+ + NADPH + Acetate  (cytosol)
   Genes: CP001726_1_1834

3. 6-Oxohexanoate:NADP oxidoreductase, EC 1.2.1.4
   H2O + NADP + 6-Oxohexanoate <-> 2 H+ + NADPH + Adipate  (cytosol)
   Genes: CP001726_1_1834

Genes: CP001726_1_2538, CP001726_1_1834